One subsystem of Model Exported from COBRA Toolbox (emilpaulitz/PCM), a genome-scale metabolic model of an organism or community that the file does not name: 26 reactions and 8 genes.

1. ATP:L-aspartate 4-phosphotransferase, EC 2.7.2.4
   Adenosine 5-triphosphate + Aspartate + 69.165 prot_G00362 => Adenosine 5-diphosphate + Aspartyl-4-phosphate  (chloroplast)
   Genes: ATTanz_1_1G37820
   Rhea 23776, 23777; KEGG R00480; MetaNetX MNXR96085

2. L-Aspartate-4-semialdehyde:NADP+ oxidoreductase (phosphorylating) (reversible), EC 1.2.1.11
   NADPH + H+, proton + Aspartyl-4-phosphate + 0.447034 prot_standard => NADP+ + Orthophosphate + Aspartate 4-semialdehyde  (chloroplast)
   Rhea 24284, 24285; KEGG R02291; MetaNetX MNXR96039

3. L-Homoserine:NAD+ oxidoreductase (reversible), EC 1.1.1.3
   NADH + H+, proton + Aspartate 4-semialdehyde + 0.155816 prot_G00362 => Homoserine + NAD+  (chloroplast)
   Genes: ATTanz_1_1G37820
   Rhea 15757, 15758; KEGG R01773; MetaNetX MNXR100735

4. L-Homoserine:NAD+ oxidoreductase, EC 1.1.1.3
   Homoserine + NAD+ + 0.155816 prot_G00362 => NADH + H+, proton + Aspartate 4-semialdehyde  (chloroplast)
   Genes: ATTanz_1_1G37820
   Rhea 15757, 15758; KEGG R01773; MetaNetX MNXR100735

5. L-Homoserine:NAD+ oxidoreductase (reversible), EC 1.1.1.3
   NADH + H+, proton + Aspartate 4-semialdehyde + 0.157261 prot_G00982 => Homoserine + NAD+  (chloroplast)
   Genes: ATTanz_1_4G27060
   Rhea 15757, 15758; KEGG R01773; MetaNetX MNXR100735

6. L-Homoserine:NAD+ oxidoreductase, EC 1.1.1.3
   Homoserine + NAD+ + 0.157261 prot_G00982 => NADH + H+, proton + Aspartate 4-semialdehyde  (chloroplast)
   Genes: ATTanz_1_4G27060
   Rhea 15757, 15758; KEGG R01773; MetaNetX MNXR100735

7. L-homoserine:NADP+ oxidoreductase (reversible), EC 1.1.1.3
   NADPH + H+, proton + Aspartate 4-semialdehyde + 0.155816 prot_G00362 => NADP+ + Homoserine  (chloroplast)
   Genes: ATTanz_1_1G37820
   Rhea 15761, 15762; KEGG R01775; MetaNetX MNXR100734

8. L-homoserine:NADP+ oxidoreductase, EC 1.1.1.3
   NADP+ + Homoserine + 0.155816 prot_G00362 => NADPH + H+, proton + Aspartate 4-semialdehyde  (chloroplast)
   Genes: ATTanz_1_1G37820
   Rhea 15761, 15762; KEGG R01775; MetaNetX MNXR100734

9. L-homoserine:NADP+ oxidoreductase (reversible), EC 1.1.1.3
   NADPH + H+, proton + Aspartate 4-semialdehyde + 0.157261 prot_G00982 => NADP+ + Homoserine  (chloroplast)
   Genes: ATTanz_1_4G27060
   Rhea 15761, 15762; KEGG R01775; MetaNetX MNXR100734

10. L-homoserine:NADP+ oxidoreductase, EC 1.1.1.3
   NADP+ + Homoserine + 0.157261 prot_G00982 => NADPH + H+, proton + Aspartate 4-semialdehyde  (chloroplast)
   Genes: ATTanz_1_4G27060
   Rhea 15761, 15762; KEGG R01775; MetaNetX MNXR100734

11. 2,3,4,5-tetrahydrodipicolinate:NAD+ 4-oxidoreductase (reversible), EC 1.17.1.8
   NADH + H+, proton + (2S,4S)-4-Hydroxy-2,3,4,5-tetrahydrodipicolinate + 0.413333 prot_G00481 => H2O, water + 2,3,4,5-Tetrahydrodipicolinate + NAD+  (chloroplast)
   Genes: ATTanz_1_2G43300
   Rhea 35323, 35324; KEGG R04198; MetaNetX MNXR108727

12. 2,3,4,5-tetrahydrodipicolinate:NAD+ 4-oxidoreductase, EC 1.17.1.8
   H2O, water + 2,3,4,5-Tetrahydrodipicolinate + NAD+ + 0.413333 prot_G00481 => NADH + H+, proton + (2S,4S)-4-Hydroxy-2,3,4,5-tetrahydrodipicolinate  (chloroplast)
   Genes: ATTanz_1_2G43300
   Rhea 35323, 35324; KEGG R04198; MetaNetX MNXR108727

13. 2,3,4,5-tetrahydrodipicolinate:NAD+ 4-oxidoreductase (reversible), EC 1.17.1.8
   NADH + H+, proton + (2S,4S)-4-Hydroxy-2,3,4,5-tetrahydrodipicolinate + 0.416693 prot_G00934 => H2O, water + 2,3,4,5-Tetrahydrodipicolinate + NAD+  (chloroplast)
   Genes: ATTanz_1_3G55200
   Rhea 35323, 35324; KEGG R04198; MetaNetX MNXR108727

14. 2,3,4,5-tetrahydrodipicolinate:NAD+ 4-oxidoreductase, EC 1.17.1.8
   H2O, water + 2,3,4,5-Tetrahydrodipicolinate + NAD+ + 0.416693 prot_G00934 => NADH + H+, proton + (2S,4S)-4-Hydroxy-2,3,4,5-tetrahydrodipicolinate  (chloroplast)
   Genes: ATTanz_1_3G55200
   Rhea 35323, 35324; KEGG R04198; MetaNetX MNXR108727

15. 2,3,4,5-tetrahydrodipicolinate:NADP+ 4-oxidoreductase (reversible), EC 1.17.1.8
   NADPH + H+, proton + (2S,4S)-4-Hydroxy-2,3,4,5-tetrahydrodipicolinate + 0.413333 prot_G00481 => H2O, water + NADP+ + 2,3,4,5-Tetrahydrodipicolinate  (chloroplast)
   Genes: ATTanz_1_2G43300
   Rhea 35331, 35332; KEGG R04199; MetaNetX MNXR148597

16. 2,3,4,5-tetrahydrodipicolinate:NADP+ 4-oxidoreductase, EC 1.17.1.8
   H2O, water + NADP+ + 2,3,4,5-Tetrahydrodipicolinate + 0.413333 prot_G00481 => NADPH + H+, proton + (2S,4S)-4-Hydroxy-2,3,4,5-tetrahydrodipicolinate  (chloroplast)
   Genes: ATTanz_1_2G43300
   Rhea 35331, 35332; KEGG R04199; MetaNetX MNXR148597

17. 2,3,4,5-tetrahydrodipicolinate:NADP+ 4-oxidoreductase (reversible), EC 1.17.1.8
   NADPH + H+, proton + (2S,4S)-4-Hydroxy-2,3,4,5-tetrahydrodipicolinate + 0.416693 prot_G00934 => H2O, water + NADP+ + 2,3,4,5-Tetrahydrodipicolinate  (chloroplast)
   Genes: ATTanz_1_3G55200
   Rhea 35331, 35332; KEGG R04199; MetaNetX MNXR148597

18. 2,3,4,5-tetrahydrodipicolinate:NADP+ 4-oxidoreductase, EC 1.17.1.8
   H2O, water + NADP+ + 2,3,4,5-Tetrahydrodipicolinate + 0.416693 prot_G00934 => NADPH + H+, proton + (2S,4S)-4-Hydroxy-2,3,4,5-tetrahydrodipicolinate  (chloroplast)
   Genes: ATTanz_1_3G55200
   Rhea 35331, 35332; KEGG R04199; MetaNetX MNXR148597

19. LL-2,6-diaminoheptanedioate:2-oxoglutarate aminotransferase (reversible), EC 2.6.1.83
   H2O, water + Glutamate + H+, proton + 2,3,4,5-Tetrahydrodipicolinate + 0.614898 prot_G01003 => alpha-Ketoglutarate, 2-Oxoglutarate + Diaminopimelate  (chloroplast)
   Genes: ATTanz_1_4G40790
   Rhea 23988, 23989; KEGG R07613; MetaNetX MNXR97144

20. LL-2,6-diaminoheptanedioate:2-oxoglutarate aminotransferase, EC 2.6.1.83
   alpha-Ketoglutarate, 2-Oxoglutarate + Diaminopimelate + 0.614898 prot_G01003 => H2O, water + Glutamate + H+, proton + 2,3,4,5-Tetrahydrodipicolinate  (chloroplast)
   Genes: ATTanz_1_4G40790
   Rhea 23988, 23989; KEGG R07613; MetaNetX MNXR97144

21. LL-2,6-Diaminoheptanedioate 2-epimerase, EC 5.1.1.7
   Diaminopimelate + 0.070395 prot_G00876 => meso-Diaminopimelate  (chloroplast)
   Genes: ATTanz_1_3G49290
   Rhea 15393, 15394; KEGG R02735; MetaNetX MNXR97143

22. LL-2,6-Diaminoheptanedioate 2-epimerase (reversible), EC 5.1.1.7
   meso-Diaminopimelate + 0.070395 prot_G00876 => Diaminopimelate  (chloroplast)
   Genes: ATTanz_1_3G49290
   Rhea 15393, 15394; KEGG R02735; MetaNetX MNXR97143

23. L-Aspartate-4-semialdehyde:NADP+ oxidoreductase (phosphorylating), EC 1.2.1.11
   NADP+ + Orthophosphate + Aspartate 4-semialdehyde + 0.447034 prot_standard => NADPH + H+, proton + Aspartyl-4-phosphate  (chloroplast)
   Rhea 24284, 24285; KEGG R02291; MetaNetX MNXR96039

24. ATP:L-aspartate 4-phosphotransferase, EC 2.7.2.4
   Adenosine 5-triphosphate + Aspartate + 42.631 prot_G00842 => Adenosine 5-diphosphate + Aspartyl-4-phosphate  (chloroplast)
   Genes: ATTanz_1_3G11080
   Rhea 23776, 23777; KEGG R00480; MetaNetX MNXR96085

25. ATP:L-aspartate 4-phosphotransferase, EC 2.7.2.4
   Adenosine 5-triphosphate + Aspartate + 69.8065 prot_G00982 => Adenosine 5-diphosphate + Aspartyl-4-phosphate  (chloroplast)
   Genes: ATTanz_1_4G27060
   Rhea 23776, 23777; KEGG R00480; MetaNetX MNXR96085

26. ATP:L-aspartate 4-phosphotransferase, EC 2.7.2.4
   Adenosine 5-triphosphate + Aspartate + 43.3834 prot_G01564 => Adenosine 5-diphosphate + Aspartyl-4-phosphate  (chloroplast)
   Genes: ATTanz_1_5G21050
   Rhea 23776, 23777; KEGG R00480; MetaNetX MNXR96085

Subsystem: Lysine biosynthesis